aromatic biogenic amine degradation (bacteria) in an organism or community that the file does not name
Subsystem of GCA_013304445.1 (dienerlab/2026_strain_course), a genome-scale metabolic model of an organism or community that the file does not name. It holds 43 reactions and 3 genes.

reaction | equation | compartment | EC | gene rule | PMID
rxn00196_c0: 2,5-dioxopentanoate:NADP+ 5-oxidoreductase | H2O + NADP + 2,5-Dioxopentanoate <-> 2 H+ + NADPH + 2-Oxoglutarate | cytosol | 1.2.1.3 | JAAITA010000005_1_72 or JAAITA010000025_1_12 | -
rxn00506_c0: Acetaldehyde:NAD+ oxidoreductase | H2O + NAD + Acetaldehyde -> 2 H+ + NADH + Acetate | cytosol | 1.2.1.3 | JAAITA010000005_1_72 or JAAITA010000025_1_12 | -
rxn00653_c0: 3-aminopropanal:NAD+ oxidoreductase | 2 H+ + NADH + beta-Alanine <-> H2O + NAD + 3-Aminopropanal | cytosol | 1.2.1.3 | JAAITA010000005_1_72 or JAAITA010000025_1_12 | -
rxn01286_c0: D-Glyceraldehyde:NAD+ oxidoreductase | H2O + NAD + D-Glyceraldehyde -> 2 H+ + NADH + Glycerate | cytosol | 1.2.1.3 | JAAITA010000005_1_72 or JAAITA010000025_1_12 | -
rxn01459_c0: 4-Aminobutyraldehyde:NAD+ oxidoreductase | H2O + NADP + 4-Aminobutanal -> 2 H+ + NADPH + GABA | cytosol | 1.2.1.3 | JAAITA010000005_1_72 or JAAITA010000025_1_12 | -
rxn01564_c0: Tryptamine:oxygen oxidoreductase(deaminating)(flavin-containing) | H2O + O2 + Tryptamine -> NH3 + H2O2 + Indoleacetaldehyde | cytosol | 1.4.3.4 | JAAITA010000001_1_124 | -
rxn01937_c0: Indole-3-acetaldehyde:NAD+ oxidoreductase | H2O + NAD + Indoleacetaldehyde <-> 2 H+ + NADH + Indoleacetate | cytosol | 1.2.1.3 | JAAITA010000005_1_72 or JAAITA010000025_1_12 | -
rxn01715_c0: Tyramine:oxygen oxidoreductase(deaminating)(flavin-containing) | H2O + O2 + Tyramine -> NH3 + H2O2 + 4-Hydroxyphenylacetaldehyde | cytosol | 1.4.3.4 | JAAITA010000001_1_124 | -
rxn01833_c0: Aminoacetone:oxygen oxidoreductase(deaminating)(flavin-containing) | H2O + O2 + Aminoacetone -> NH3 + H2O2 + 2-Oxopropanal | cytosol | 1.4.3.4 | JAAITA010000001_1_124 | -
rxn38862_c0: ALDEHYDE DEHYDROGENASE | H2O + NAD + 2-Oxopropanal -> 2 H+ + Pyruvate + NADH | cytosol | 1.2.1.3 | JAAITA010000005_1_72 or JAAITA010000025_1_12 | -
rxn01836_c0: 4-[(1R)-2-Amino-1-hydroxyethyl]-1,2-benzenediol:oxygen oxidoreductase(deaminating)(flavin-containing) | H2O + O2 + Arterenol -> NH3 + H2O2 + 3,4-Dihydroxymandelaldehyde | cytosol | 1.4.3.4 | JAAITA010000001_1_124 | -
rxn03335_c0: 3,4-Dihydroxymandelaldehyde:NAD+ oxidoreductase | H2O + NAD + 3,4-Dihydroxymandelaldehyde <-> 2 H+ + NADH + Dihydroxymandelic acid | cytosol | 1.2.1.3 | JAAITA010000005_1_72 or JAAITA010000025_1_12 | -
rxn01851_c0: 4-aminobutanal:NAD+ 1-oxidoreductase | H2O + NAD + 4-Aminobutanal -> 2 H+ + NADH + GABA | cytosol | 1.2.1.3 | JAAITA010000005_1_72 or JAAITA010000025_1_12 | -
rxn01903_c0: Phenethylamine:oxygen oxidoreductase (deaminating) | H2O + O2 + Phenethylamine -> NH3 + H2O2 + alpha-Tolualdehyde | cytosol | 1.4.3.4 | JAAITA010000001_1_124 | -
rxn02081_c0: 5-Hydroxytryptamine:oxygen oxidoreductase(deaminating)(flavin-containing) | H2O + O2 + Serotonin -> NH3 + H2O2 + 5-Hydroxyindoleacetaldehyde | cytosol | 1.4.3.4 | JAAITA010000001_1_124 | -
rxn03354_c0: 5-Hydroxyindoleacetaldehyde:NAD+ oxidoreductase | H2O + NAD + 5-Hydroxyindoleacetaldehyde <-> 2 H+ + NADH + 5-Hydroxyindoleacetate | cytosol | 1.2.1.3 | JAAITA010000005_1_72 or JAAITA010000025_1_12 | -
rxn02087_c0: 4-[(1R)-1-Hydroxy-2-(methylamino)ethyl]-1,2-benzenediol:oxygen oxidoreductase(deaminating)(flavin-containing) | H2O + O2 + L-Adrenaline -> H2O2 + Methanamine + 3,4-Dihydroxymandelaldehyde | cytosol | 1.4.3.4 | JAAITA010000001_1_124 | -
rxn02106_c0: 2-Propyn-1-al:NAD+ oxidoreductase | H2O + NAD + 2-Propyn-1-al <-> 2 H+ + NADH + Propynoate | cytosol | 1.2.1.3 | JAAITA010000005_1_72 or JAAITA010000025_1_12 | -
rxn02122_c0: D-Glucuronolactone:NAD+ oxidoreductase | 2 H2O + NAD + Glucurone -> 3 H+ + NADH + D-Glucarate | cytosol | 1.2.1.3 | JAAITA010000005_1_72 or JAAITA010000025_1_12 | -
rxn02350_c0: 4-Trimethylammoniobutanal:NAD+ 1-oxidoreductase | H2O + NAD + 4-Trimethylammoniobutanal <-> 2 H+ + NADH + gamma-butyrobetaine | cytosol | 1.2.1.3 | JAAITA010000005_1_72 or JAAITA010000025_1_12 | -
rxn02729_c0: (S)-Methylmalonate semialdehyde:NAD+ oxidoreductase | H2O + NAD + 3-Oxo-2-methylpropanoate <-> 2 H+ + NADH + Methylmalonate | cytosol | 1.2.1.3 | JAAITA010000005_1_72 or JAAITA010000025_1_12 | -
rxn02826_c0: N-Acetylputrescine:oxygen oxidoreductase(deaminating)(flavin-containing) | H2O + O2 + N-Acetylputrescine -> NH3 + H2O2 + N4-Acetylaminobutanal | cytosol | 1.4.3.4 | JAAITA010000001_1_124 | -
rxn03423_c0: N4-Acetylaminobutanal:NAD+ oxidoreductase | H2O + NAD + N4-Acetylaminobutanal <-> 2 H+ + NADH + 4-Acetamidobutanoate | cytosol | 1.2.1.3 | JAAITA010000005_1_72 or JAAITA010000025_1_12 | -
rxn02853_c0: Imidazole acetaldehyde:NAD+ oxidoreductase | H2O + NAD + Imidazole acetaldehyde <-> 2 H+ + NADH + 4-Imidazoleacetate | cytosol | 1.2.1.3 | JAAITA010000005_1_72 or JAAITA010000025_1_12 | -
rxn02993_c0: 4-(2-Aminoethyl)-1,2-benzenediol:oxygen oxidoreductase(deaminating)(flavin-containing) | H2O + O2 + Dopamine -> NH3 + H2O2 + Protocatechuatealdehyde | cytosol | 1.4.3.4 | JAAITA010000001_1_124 | -
rxn02364_c0: 3,4-Dihydroxyphenylacetaldehyde:NAD+ oxidoreductase | H2O + NAD + Protocatechuatealdehyde <-> 2 H+ + NADH + Homoprotocatechuate | cytosol | 1.2.1.3 | JAAITA010000005_1_72 or JAAITA010000025_1_12 | -
rxn03106_c0: 3alpha,7alpha-Dihydroxy-5beta-cholestan-26-al:NAD+ oxidoreductase | H2O + NAD + 3alpha,7alpha-Dihydroxy-5beta-cholestan-26-al <-> 2 H+ + NADH + 3alpha,7alpha-Dihydroxy-5beta-cholestanate | cytosol | 1.2.1.3 | JAAITA010000005_1_72 or JAAITA010000025_1_12 | -
rxn03195_c0: N-Methylhistamine:oxygen oxidoreductase (deaminating) (copper-containing) | H2O + O2 + 3-Methylhistamine -> NH3 + H2O2 + Methylimidazoleacetaldehyde | cytosol | 1.4.3.4 | JAAITA010000001_1_124 | -
rxn03342_c0: 3-Methoxytyramine:oxygen oxidoreductase (deaminating) (copper-containing) | H2O + O2 + 3-Methoxytyramine -> NH3 + H2O2 + 3-Methoxy-4-hydroxyphenylacetaldehyde | cytosol | 1.4.3.4 | JAAITA010000001_1_124 | -
rxn03345_c0: L-Normetanephrine:oxygen oxidoreductase (deaminating) (copper-containing) | H2O + O2 + L-Normetanephrine -> NH3 + H2O2 + 3-Methoxy-4-hydroxyphenylglycolaldehyde | cytosol | 1.4.3.4 | JAAITA010000001_1_124 | -
rxn03343_c0: 3-Methoxy-4-hydroxyphenylglycolaldehyde:NAD+ oxidoreductase | H2O + NAD + 3-Methoxy-4-hydroxyphenylglycolaldehyde <-> 2 H+ + NADH + Vanillylmandelic acid | cytosol | 1.2.1.3 | JAAITA010000005_1_72 or JAAITA010000025_1_12 | -
rxn03346_c0: L-Metanephrine:oxygen oxidoreductase (deaminating) (flavin-containing) | H2O + O2 + L-Metanephrine -> H2O2 + Methanamine + 3-Methoxy-4-hydroxyphenylglycolaldehyde | cytosol | 1.4.3.4 | JAAITA010000001_1_124 | -
rxn03358_c0: 3-Hydroxykynurenamine:oxygen oxidoreductase(deaminating)(flavin-containing) | O2 + 3-Hydroxykynurenamine -> NH3 + H2O2 + Quinoline-4,8-diol | cytosol | 1.4.3.4 | JAAITA010000001_1_124 | -
rxn03359_c0: 5-Hydroxykynurenamine:oxygen oxidoreductase(deaminating)(flavin-containing) | O2 + 5-Hydroxykynurenamine -> NH3 + H2O2 + Quinoline-4,6-diol | cytosol | 1.4.3.4 | JAAITA010000001_1_124 | -
rxn03598_c0: Chloroacetaldehyde:NAD+ oxidoreductase | H2O + NAD + 2-Chloroethanal <-> 2 H+ + NADH + Chloroacetic acid | cytosol | 1.2.1.3 | JAAITA010000025_1_12 | -
rxn04234_c0: Aldehyde:NAD+ oxidoreductase | H2O + NAD + Perillaldehyde <-> 2 H+ + NADH + Perillic acid | cytosol | 1.2.1.3 | JAAITA010000005_1_72 or JAAITA010000025_1_12 | -
rxn09975_c0: 1-octanal dehydrogenase (NAD+) | H2O + NAD + octanal <-> 2 H+ + NADH + octanoate | cytosol | 1.2.1.3 | JAAITA010000005_1_72 or JAAITA010000025_1_12 | -
rxn19124_c0: fatty aldehyde dehydrogenase | H2O + NAD + 1-Octanal <-> 2 H+ + NADH + octanoate | cytosol | 1.2.1.3 | JAAITA010000005_1_72 or JAAITA010000025_1_12 | -
rxn11875_c0: didemethylcitalopram:oxygen oxidoreductase(deaminating)(flavin-containing) | H2O + O2 + Didemethylcitalopram -> NH3 + H2O2 + Citalopram aldehyde | cytosol | 1.4.3.4 | JAAITA010000001_1_124 | -
rxn12038_c0: Citalopram:oxygen oxidoreductase(deaminating)(flavin-containing) | H2O + O2 + Citalopram -> H2O2 + Citalopram aldehyde + (CH3)2NH | cytosol | 1.4.3.4 | JAAITA010000001_1_124 | -
rxn12039_c0: Demethylcitalopram:oxygen oxidoreductase(deaminating)(flavin-containing) | H2O + O2 + Demethylcitalopram -> H2O2 + Methanamine + Citalopram aldehyde | cytosol | 1.4.3.4 | JAAITA010000001_1_124 | -
rxn31363_c0: aldehyde dehydrogenase, putative / antiquitin, putative | H2O + NADP + Acetaldehyde -> 2 H+ + NADPH + Acetate | cytosol | 1.2.1.3 | JAAITA010000005_1_72 or JAAITA010000025_1_12 | -
rxn33160_c0: 3-Butyn-1-al:NAD+ oxidoreductase | H2O + NAD + 3-Butyn-1-al <-> 2 H+ + NADH + 3-Butynoate | cytosol | 1.2.1.3 | JAAITA010000005_1_72 or JAAITA010000025_1_12 | -